One subsystem of AGORA2 Helicobacter pylori Hp238, a genome-scale metabolic model of Helicobacter pylori Hp238, version 2.01: 31 reactions and 15 genes.
Reactions are grouped by the subsystem they have in other AGORA2 strains.

1. glucosamine-1-phosphate N-acetyltransferase, EC 2.3.1.157
   Acetyl-CoA + D-Glucosamine 1-phosphate => N-Acetyl-D-glucosamine 1-phosphate + Coenzyme A + proton  (cytoplasm)
   Genes: Helicobacter_pylori_Hp238__.RAST.CDS.717 and Helicobacter_pylori_Hp238__.RAST.CDS.717

2. glutamine synthetase (uaaAgld), EC 6.3.1.2
   ATP + Ammonium + Undecaprenyl-diphospho-N-acetylmuramoyl-(N-acetylglucosamine)-L-alanyl-D-glutamyl-L-lysyl-D-alanyl-D-alanine => ADP + proton + hydrogenphosphate + Undecaprenyl-diphospho-N-acetylmuramoyl-(N-acetylglucosamine)-L-alanyl-D-glutaminyl-L-lysyl-D-alanyl-D-alanine  (cytoplasm)
   Genes: Helicobacter_pylori_Hp238__.RAST.CDS.551

3. Hexadecanoyl(palmitoyl)-glycerol-3-phosphate O-acyltransferase
   Glycerol 3-phosphate + fa6coa,Iso-C16:0 CoA Isohexadecanoyl-CoA <=> 1-hexadecanoyl-sn-glycerol 3-phosphate + Coenzyme A  (cytoplasm)
   Genes: Helicobacter_pylori_Hp238__.RAST.CDS.230 and Helicobacter_pylori_Hp238__.RAST.CDS.1507

4. phosphoglucosamine mutase, EC 5.4.2.10
   D-Glucosamine 1-phosphate <=> D-Glucosamine 6-phosphate  (cytoplasm)
   Genes: Helicobacter_pylori_Hp238__.RAST.CDS.1300 or Helicobacter_pylori_Hp238__.RAST.CDS.94

5. Stearoyl-glycerol-3-phosphate O-acyltransferase
   Glycerol 3-phosphate + Stearoyl-CoA (n-C18:0CoA) => 1-octadecanoyl-sn-glycerol 3-phosphate + Coenzyme A  (cytoplasm)
   Genes: Helicobacter_pylori_Hp238__.RAST.CDS.230 and Helicobacter_pylori_Hp238__.RAST.CDS.1507

6. Tetradecanoyl-CoA(myristoyl)-glycerol-3-phosphate O-acyltransferase
   Glycerol 3-phosphate + Tetradecanoyl-CoA (n-C14:0CoA) <=> 1-tetradecanoyl-sn-glycerol 3-phosphate + Coenzyme A  (cytoplasm)
   Genes: Helicobacter_pylori_Hp238__.RAST.CDS.1507 and Helicobacter_pylori_Hp238__.RAST.CDS.230

7. DTDP-4-Dehydrorhamnose 3, 5-Epimerase, EC 5.1.3.13
   dTDP-4-dehydro-6-deoxy-alpha-D-glucose(2-) => dTDP-4-dehydro-6-deoxy-L-mannose(2-)  (cytoplasm)

8. myristoyl-lipoteichoic acid synthesis (n=24), linked, N-acetylglucosamine substituted, EC 2.7.8.-
   Myristoyllipoteichoic acid (n=24), linked, unsubstituted + 24 UDP-N-acetyl-alpha-D-glucosamine(2-) <=> 24 proton + Myristoyllipoteichoic acid (n=24), linked, N-acetyl-D-glucosamine + 24 UDP  (cytoplasm)
   Genes: Helicobacter_pylori_Hp238__.RAST.CDS.1610

9. palmitoyl-lipoteichoic acid synthesis (n=24), linked, N-acetylglucosamine substituted, EC 2.7.8.-
   Palmitoyllipoteichoic acid (n=24), linked, unsubstituted + 24 UDP-N-acetyl-alpha-D-glucosamine(2-) <=> 24 proton + Palmitoyllipoteichoic acid (n=24), linked, N-acetyl-D-glucosamine + 24 UDP  (cytoplasm)
   Genes: Helicobacter_pylori_Hp238__.RAST.CDS.1610

10. stearoyl-lipoteichoic acid synthesis (n=24), linked, N-acetylglucosamine substituted, EC 2.7.8.-
   Stearoyllipoteichoic acid (n=24), linked, unsubstituted + 24 UDP-N-acetyl-alpha-D-glucosamine(2-) <=> 24 proton + Stearoyllipoteichoic acid (n=24), linked, N-acetyl-D-glucosamine + 24 UDP  (cytoplasm)
   Genes: Helicobacter_pylori_Hp238__.RAST.CDS.1610

11. anteisopentadecanoyl-lipoteichoic acid synthesis (n=24), linked, N-acetylglucosamine substituted, EC 2.7.8.-
   Anteisopentadecanoyllipoteichoic acid (n=24), linked, unsubstituted + 24 UDP-N-acetyl-alpha-D-glucosamine(2-) <=> Anteisopentadecanoyllipoteichoic acid (n=24), linked, N-acetyl-D-glucosamine + 24 proton + 24 UDP  (cytoplasm)
   Genes: Helicobacter_pylori_Hp238__.RAST.CDS.1610

12. anteisoheptadecanoyl-lipoteichoic acid synthesis (n=24), linked, N-acetylglucosamine substituted, EC 2.7.8.-
   Anteisoheptadecanoyllipoteichoic acid (n=24), linked, unsubstituted + 24 UDP-N-acetyl-alpha-D-glucosamine(2-) <=> Anteisoheptadecanoyllipoteichoic acid (n=24), linked, N-acetyl-D-glucosamine + 24 proton + 24 UDP  (cytoplasm)
   Genes: Helicobacter_pylori_Hp238__.RAST.CDS.1610

13. isotetradecanoyl-lipoteichoic acid synthesis (n=24), linked, N-acetylglucosamine substituted, EC 2.7.8.-
   Isotetradecanoyllipoteichoic acid (n=24), linked, unsubstituted + 24 UDP-N-acetyl-alpha-D-glucosamine(2-) <=> 24 proton + Isotetradecanoyllipoteichoic acid (n=24), linked, N-acetyl-D-glucosamine + 24 UDP  (cytoplasm)
   Genes: Helicobacter_pylori_Hp238__.RAST.CDS.1610

14. isopentadecanoyl-lipoteichoic acid synthesis (n=24), linked, N-acetylglucosamine substituted, EC 2.7.8.-
   Isopentadecanoyllipoteichoic acid (n=24), linked, unsubstituted + 24 UDP-N-acetyl-alpha-D-glucosamine(2-) <=> 24 proton + Isopentadecanoyllipoteichoic acid (n=24), linked, N-acetyl-D-glucosamine + 24 UDP  (cytoplasm)
   Genes: Helicobacter_pylori_Hp238__.RAST.CDS.1610

15. isohexadecanoyl-lipoteichoic acid synthesis (n=24), linked, N-acetylglucosamine substituted, EC 2.7.8.-
   Isohexadecanoyllipoteichoic acid (n=24), linked, unsubstituted + 24 UDP-N-acetyl-alpha-D-glucosamine(2-) <=> 24 proton + Isohexadecanoyllipoteichoic acid (n=24), linked, N-acetyl-D-glucosamine + 24 UDP  (cytoplasm)
   Genes: Helicobacter_pylori_Hp238__.RAST.CDS.1610

16. isoheptadecanoyl-lipoteichoic acid synthesis (n=24), linked, N-acetylglucosamine substituted, EC 2.7.8.-
   Isoheptadecanoyllipoteichoic acid (n=24), linked, unsubstituted + 24 UDP-N-acetyl-alpha-D-glucosamine(2-) <=> 24 proton + Isoheptadecanoyllipoteichoic acid (n=24), linked, N-acetyl-D-glucosamine + 24 UDP  (cytoplasm)
   Genes: Helicobacter_pylori_Hp238__.RAST.CDS.1610

17. UDP-N-acetylenolpyruvoylglucosamine reductase, EC 1.1.1.158
   proton + Nicotinamide adenine dinucleotide phosphate - reduced + UDP-N-acetyl-3-O-(1-carboxyvinyl)-D-glucosamine => Nicotinamide adenine dinucleotide phosphate + UDP-N-acetylmuramate  (cytoplasm)
   Genes: Helicobacter_pylori_Hp238__.RAST.CDS.1410

18. UDP-N-acetylmuramoyl-L-alanine synthetase, EC 6.3.2.8
   L-alanine + ATP + UDP-N-acetylmuramate => ADP + proton + hydrogenphosphate + UDP-N-acetylmuramoyl-L-alanine  (cytoplasm)
   Genes: Helicobacter_pylori_Hp238__.RAST.CDS.671

19. UDP-N-acetylmuramoyl-L-alanyl-D-glutamate synthetase, EC 6.3.2.9
   ATP + D-Glutamate + UDP-N-acetylmuramoyl-L-alanine => ADP + proton + hydrogenphosphate + UDP-N-acetylmuramoyl-L-alanyl-D-glutamate  (cytoplasm)
   Genes: Helicobacter_pylori_Hp238__.RAST.CDS.534

20. UDP-N-acetylmuramoyl-L-alanyl-D-glutamyl-meso-2,6-diaminopimelate synthetase, EC 6.3.2.13
   meso-2,6-Diaminoheptanedioate + ATP + UDP-N-acetylmuramoyl-L-alanyl-D-glutamate => ADP + proton + hydrogenphosphate + UDP-N-acetylmuramoyl-L-alanyl-D-gamma-glutamyl-meso-2,6-diaminopimelate  (cytoplasm)
   Genes: Helicobacter_pylori_Hp238__.RAST.CDS.1490

21. UDP-N-acetylmuramoyl-L-alanyl-D-glutamyl-meso-2,6-diaminopimeloyl-D-alanyl-D-alanine synthetase, EC 6.3.2.15
   D-Alanyl-D-alanine + ATP + UDP-N-acetylmuramoyl-L-alanyl-D-gamma-glutamyl-meso-2,6-diaminopimelate => ADP + proton + hydrogenphosphate + UDP-N-acetylmuramoyl-L-alanyl-D-glutamyl-meso-2,6-diaminopimeloyl-D-alanyl-D-alanine  (cytoplasm)

22. phospho-N-acetylmuramoyl-pentapeptide-transferase (meso-2,6-diaminopimelate), EC 2.7.8.13
   Undecaprenyl phosphate + UDP-N-acetylmuramoyl-L-alanyl-D-glutamyl-meso-2,6-diaminopimeloyl-D-alanyl-D-alanine => Undecaprenyl-diphospho-N-acetylmuramoyl-L-alanyl-D-glutamyl-meso-2,6-diaminopimeloyl-D-alanyl-D-alanine + UMP  (cytoplasm)
   Genes: Helicobacter_pylori_Hp238__.RAST.CDS.533

23. UDP-N-acetylglucosamine-N-acetylmuramyl-(pentapeptide)pyrophosphoryl-undecaprenol N-acetylglucosamine transferase, EC 2.4.1.227
   UDP-N-acetyl-alpha-D-glucosamine(2-) + Undecaprenyl-diphospho-N-acetylmuramoyl-L-alanyl-D-glutamyl-meso-2,6-diaminopimeloyl-D-alanyl-D-alanine => proton + Undecaprenyl-diphospho-N-acetylmuramoyl-(N-acetylglucosamine)-L-ala-D-glu-meso-2,6-diaminopimeloyl-D-ala-D-ala + UDP  (cytoplasm)
   Genes: Helicobacter_pylori_Hp238__.RAST.CDS.1176

24. glutamine synthetase (uaagmda), EC 6.3.1.2
   ATP + Ammonium + Undecaprenyl-diphospho-N-acetylmuramoyl-(N-acetylglucosamine)-L-ala-D-glu-meso-2,6-diaminopimeloyl-D-ala-D-ala => ADP + proton + hydrogenphosphate + Undecaprenyl-diphospho-N-acetylmuramoyl-(N-acetylglucosamine)-L-alanyl-D-glutaminyl-meso-2,6-diaminopimeloyl-D-alanyl-D-alanine  (cytoplasm)
   Genes: Helicobacter_pylori_Hp238__.RAST.CDS.551

25. Peptidoglycan subunit synthesis
   Peptidoglycan polymer (n-1 subunits) + proton + Undecaprenyl-diphospho-N-acetylmuramoyl-(N-acetylglucosamine)-L-ala-D-glu-meso-2,6-diaminopimeloyl-D-ala-D-ala => Peptidoglycan polymer (n subunits) + Carbon dioxide + Undecaprenyl diphosphate  (cytoplasm)
   Genes: Helicobacter_pylori_Hp238__.RAST.CDS.643

26. undecaprenyl-diphosphatase, EC 3.6.1.27
   Water + Undecaprenyl diphosphate => proton + hydrogenphosphate + Undecaprenyl phosphate  (cytoplasm)

27. UDP-N-acetylglucosamine:undecaprenylphosphate N-acetylglucosamine -1-phosphate transferase, EC 2.7.8.33
   UDP-N-acetyl-alpha-D-glucosamine(2-) + Undecaprenyl phosphate => UMP + Undecaprenyl diphospho N-acetyl-glucosamine  (cytoplasm)
   Genes: Helicobacter_pylori_Hp238__.RAST.CDS.1610

28. phospho-N-acetylmuramoyl-pentapeptide-transferase (gamma-glutamate), EC 2.7.8.13
   UDP-N-acetylmuramoyl-L-alanyl-gamma-D-glutamyl-L-lysyl-D-alanyl-D-alanine + Undecaprenyl phosphate => Undecaprenyl-diphospho-N-acetylmuramoyl-L-alanyl-gamma-D-glutamyl-L-lysyl-D-alanyl-D-alanine + UMP  (cytoplasm)
   Genes: Helicobacter_pylori_Hp238__.RAST.CDS.533

29. UDP-N-acetylglucosamine-N-acetylmuramyl-(pentapeptide)pyrophosphoryl-undecaprenol N-acetylglucosamine transferase, EC 2.4.1.227
   Undecaprenyl-diphospho-N-acetylmuramoyl-L-alanyl-gamma-D-glutamyl-L-lysyl-D-alanyl-D-alanine + UDP-N-acetyl-alpha-D-glucosamine(2-) => proton + Undecaprenyl-diphospho-N-acetylmuramoyl-(N-acetylglucosamine)-L-alanyl-gamma-D-glutamyl-L-lysyl-D-alanyl-D-alanine + UDP  (cytoplasm)
   Genes: Helicobacter_pylori_Hp238__.RAST.CDS.1176

30. glutamine synthetase (uaaGgla), EC 6.3.1.2
   ATP + Ammonium + Undecaprenyl-diphospho-N-acetylmuramoyl-(N-acetylglucosamine)-L-alanyl-gamma-D-glutamyl-L-lysyl-D-alanyl-D-alanine => ADP + proton + hydrogenphosphate + Undecaprenyl-diphospho-N-acetylmuramoyl-(N-acetylglucosamine)-L-alanyl-D-isoglutaminyl-L-lysyl-D-alanyl-D-alanine  (cytoplasm)
   Genes: Helicobacter_pylori_Hp238__.RAST.CDS.551

31. Undecaprenyl diphosphate synthase, EC 2.5.1.31
   Farnesyl diphosphate + 8 Isopentenyl diphosphate => 8 Diphosphate + Undecaprenyl diphosphate  (cytoplasm)
   Genes: Helicobacter_pylori_Hp238__.RAST.CDS.1241

Subsystem: Cell wall biosynthesis